MGYG000317366.gff (ParkinsonLab/ChickenGIT_modeling): pyrimidine deoxyribonucleotides biosynthesis from CTP
Organism: an organism or community that the file does not name
3 reactions and 3 genes.

reaction | equation | compartment | EC | gene rule | PMID
rxn00062_c0: ATP phosphohydrolase (protein-secreting) | H2O + ATP → Phosphate + H+ + ADP | cytosol | 7.6.2.2, 3.6.3.44 | MGYG000317366_11_18032_17319 or MGYG000317366_8_5441_3792 | -
rxn01520_c0: 5,10-Methylenetetrahydrofolate:dUMP C-methyltransferase | 5-10-Methylenetetrahydrofolate + dUMP → dTMP + Dihydrofolate | cytosol | 2.1.1.45 | MGYG000317366_20_14287_13472 | -
rxn11007_c0: TMDSf | 5-10-Methylenetetrahydrofolate + dUMP + FMNH2 ⇌ H+ + Tetrahydrofolate + dTMP + FMN | cytosol | 2.1.1.45 | MGYG000317366_20_14287_13472 | -

Genes: MGYG000317366_11_18032_17319, MGYG000317366_8_5441_3792, MGYG000317366_20_14287_13472